Fatty acid oxidation in Corynebacterium argentoratense CNM 46305 c1
Subsystem of AGORA2 Corynebacterium argentoratense CNM 46305 c1, a genome-scale metabolic model of Corynebacterium argentoratense CNM 46305 c1, version 2.01. It holds 6 reactions and 2 genes.

1. acetyl-CoA C-acyltransferase (butanoyl-CoA) (r) (ACACT2r), EC 2.3.1.16
   Acetyl-CoA + Butanoyl-CoA <-> 3-Oxohexanoyl-CoA + CoA  (cytosol)
   Genes: (VE31_RS04160 or VE31_RS01020) or (VE31_RS04160 or VE31_RS01020)

2. acetyl-CoA C-acyltransferase (hexanoyl-CoA) (r) (ACACT3r), EC 2.3.1.16
   Acetyl-CoA + Hexanoyl-CoA (n-C6:0CoA) <-> 3-Oxooctanoyl-CoA + CoA  (cytosol)
   Genes: VE31_RS04160 or VE31_RS01020

3. acetyl-CoA C-acyltransferase (octanoyl-CoA) (r) (ACACT4r), EC 2.3.1.16
   Acetyl-CoA + Octanoyl-CoA (n-C8:0CoA) <-> 3-Oxodecanoyl-CoA + CoA  (cytosol)
   Genes: VE31_RS04160 or VE31_RS01020

4. acetyl-CoA C-acyltransferase (decanoyl-CoA) (r) (ACACT5r), EC 2.3.1.16
   Acetyl-CoA + Decanoyl-CoA (n-C10:0CoA) <-> 3-Oxododecanoyl-CoA + CoA  (cytosol)
   Genes: VE31_RS01020 or VE31_RS04160

5. acetyl-CoA C-acyltransferase (dodecanoyl-CoA) (r) (ACACT6r), EC 2.3.1.16
   Acetyl-CoA + Dodecanoyl-CoA (n-C12:0CoA) <-> 3-Oxotetradecanoyl-CoA + CoA  (cytosol)
   Genes: VE31_RS01020 or VE31_RS04160

6. acetyl-CoA C-acyltransferase (tetradecanoyl-CoA) (r) (ACACT7r), EC 2.3.1.16
   Acetyl-CoA + Tetradecanoyl-CoA (n-C14:0CoA) <-> 3-oxopalmitoyl-CoA(4-) + CoA  (cytosol)
   Genes: VE31_RS01020 or VE31_RS04160

Genes: VE31_RS04160, VE31_RS01020